1408268.58 (emmamglass/PATHGENN): Amino sugar and nucleotide sugar metabolism
Organism: Corynebacterium ulcerans FRC58
15 reactions and 12 genes.
The model file names no subsystems; reactions are grouped by the subsystem or pathway that their identifiers have in BiGG, VMH, KEGG or MetaCyc, so a group may be only a fragment of its pathway.
Gene identifiers with a prefix, such as cue:CULC0102_2162, appear to be sequence matches in KEGG and can belong to other species.

- Chitobiose + H2O <-> 2 N-Acetyl-beta-D-glucosamine in the cytosol. chitobiose N-acetylglucosaminohydrolase (EC 3.2.1.52), encoded by cue:CULC0102_2162 or efa:EF0114.
- N-Acetyl-beta-D-glucosamine + Protein N-pros-phosphohistidine <-> N-Acetyl-D-glucosamine 6-phosphate + Protein histidine in the cytosol. Protein-N(pai)-phosphohistidine:sugar N(pai)-phosphotransferase (EC 2.7.1.69), encoded by cuz:Cul05146_0179.
- N-Acetyl-D-glucosamine 6-phosphate <-> N-Acetylmannosamine 6-phosphate in the cytosol. N-Acetyl-D-glucosamine 6-phosphate 2-epimerase (EC 5.1.3.9), encoded by cul:CULC22_02299.
- H2O + N-Acetyl-D-glucosamine 6-phosphate <-> Acetate + D-Glucosamine phosphate in the cytosol. N-Acetyl-D-glucosamine-6-phosphate amidohydrolase (EC 3.5.1.25), encoded by cul:CULC22_02298.
- D-Glucosamine phosphate + H2O <-> NH3 + 6-O-phosphonato-beta-D-fructofuranose in the cytosol. D-Glucosamine-6-Phosphate Aminohydrolase (Ketol Isomerizing) (EC 3.5.99.6), encoded by cuc:CULC809_02140.
- D-Glucosamine phosphate <-> D-Glucosamine1-phosphate in the cytosol. Phosphoglucosamine Mutase (EC 5.4.2.10), encoded by cul:CULC22_00457.
- D-Glucosamine1-phosphate + Acetyl-CoA -> CoA + H+ + N-Acetyl-D-glucosamine1-phosphate in the cytosol. Glucosamine-1-Phosphate N-Acetyltransferase (EC 2.3.1.157), encoded by cun:Cul210932_0786.
- N-Acetyl-D-glucosamine1-phosphate + UTP <-> PPi + UDP-N-acetylglucosamine in the cytosol. Udp-N-Acetylglucosamine Diphosphorylase (EC 2.7.7.23), encoded by cun:Cul210932_0786.
- Phosphoenolpyruvate + UDP-N-acetylglucosamine -> UDP-N-acetylglucosamine enolpyruvate + Phosphate in the cytosol. Phosphoenolpyruvate:Udp-N-Acetyl-D-Glucosamine 1-Carboxyvinyl-Transferase (EC 2.5.1.7), encoded by cul:CULC22_01870.
- NADP + UDP-MurNAc <-> NADPH + H+ + UDP-N-acetylglucosamine enolpyruvate in the cytosol. UDP-N-acetylmuramate:NADP+ oxidoreductase (EC 1.1.1.158, 1.3.1.98), encoded by cue:CULC0102_0348.
- UDP-MurNAc + NAD <-> NADH + H+ + UDP-N-acetylglucosamine enolpyruvate in the cytosol. UDP-N-acetylmuramate:NADP+ oxidoreductase (EC 1.1.1.158, 1.3.1.98), encoded by cue:CULC0102_0348.
- UDP-N-acetylglucosamine <-> UDP-N-acetyl-D-mannosamine in the cytosol. UDP-N-acetyl-D-glucosamine 2-epimerase (EC 5.1.3.14), no gene assigned.
- N-Acetylmuramate + Protein N-pros-phosphohistidine <-> 2-acetamido-3-O-[(1R)-1-carboxylatoethyl]-2-deoxy-6-O-phosphonato-beta-D-glucopyranose + Protein histidine in the cytosol. Protein-N(pai)-phosphohistidine:sugar N(pai)-phosphotransferase (EC 2.7.1.69), encoded by cuq:Cul210931_0172.
- CDP-4-dehydro-3,6-dideoxy-D-glucose + H2O + NAD <-> CDP-4-dehydro-6-deoxy-D-glucose + NADH + H+ in the cytosol. CDP-4-dehydro-3,6-dideoxy-D-glucose:NAD+ 3-oxydoreductase (EC 1.17.1.1), encoded by afr:AFE_0860.
- H2O + NADP + CDP-4-dehydro-3,6-dideoxy-D-glucose <-> NADPH + H+ + CDP-4-dehydro-6-deoxy-D-glucose in the cytosol. CDP-4-dehydro-3,6-dideoxy-D-glucose:NADP+ 3-oxydoreductase (EC 1.17.1.1), encoded by afr:AFE_0860.

Genes: cue:CULC0102_2162, efa:EF0114, cul:CULC22_01870, cun:Cul210932_0786, cul:CULC22_02299, cuc:CULC809_02140, cul:CULC22_00457, cuq:Cul210931_0172, cue:CULC0102_0348, cuz:Cul05146_0179, afr:AFE_0860, cul:CULC22_02298